1475-2859-12-118-s6 (pvilaca/metabolicmodels): genome-scale metabolic model of an organism or community that the file does not name
File 1475-2859-12-118-s6.mat in the GitHub repository pvilaca/metabolicmodels.

The model has 785 reactions, 698 metabolites and 637 genes. Metabolites by compartment: cytosol 603, extracellular space 95.

Subsystems (reactions, genes):
- Exchange and demand reactions: 97, 0
- Transport: 75, 93
- Reactions with no subsystem: 58, 60
- Vitamins & Cofactor Biosynthesis: 56, 43
- Glycerophospholipid Metabolism: 55, 11
- Fatty Acid  Biosynthesis: 53, 12
- Nucleotide Metabolism: 27, 8
- Purine metabolism: 26, 36
- Arginine and Proline Metabolism: 18, 17
- Alanine, aspartate and glutamate metabolism: 17, 24
- Glycolysis: 16, 16
- Cell Envelope Biosynthesis: 16, 11
- Phenylalanine, tyrosine and tryptophan biosynthesis: 15, 17
- Cysteine and Methionine Metabolism: 14, 12
- Histidine metabolism: 14, 16
- Pyrimidine metabolism: 13, 15
- Valine, leucine and isoleucine biosynthesis: 12, 15
- Amino Acid Metabolism: 12, 9
- SOB reactions: 11, 5
- TCA Cycle: 10, 19
- Lysine Biosynthesis: 10, 14
- Peptidoglycan Biosynthesis: 9, 14
- Pantothenate and CoA biosynthesis: 9, 5
- Central Metabolism: 8, 11
- Wood Ljungadhl Pathway: 8, 20
- Glycine, serine and threonine metabolism: 8, 12
- Pentose and Glucuronate Interconversions: 7, 7
- Ubiquinone and other terpenoid-quinone biosynthesis: 7, 6
- Porphyrin and chlorophyll metabolism: 7, 7
- Amino sugar and nucleotide sugar metabolism: 6, 6
- Fructose and Mannose Metabolism: 6, 8
- Energy Metabolism: 5, 20
- Folate Biosynthesis: 5, 3
- Nitrate Reduction Pathway: 5, 9
- Phenylalanine Metabolism: 4, 4
- Alternate Carbon Metabolism: 4, 6
- Nucleotide Salvage Pathway: 4, 1
- Glyoxylate and dicarboxylate metabolism: 4, 12
- Polyketide sugar unit biosynthesis: 4, 8
- Pentose Phosphate Pathway: 4, 7
- Pyruvate Metabolism: 4, 10
- Folate biosynthesis: 3, 4
- Arginine and proline metabolism: 3, 2
- Pentose phosphate pathway: 3, 4
- Aminoacyl-tRNA biosynthesis: 3, 3
- Nicotinate and Nicotinamide Metabolism: 3, 4
- Porphyrin and Chlorophyll Metabolism: 3, 2
- Phenylalanine Tyrosine Tryptophan Biosynthesis: 3, 2
- Sulfur Metabolism: 2, 0
- Fatty Acid Metabolism: 2, 1
- Teichoic acid biosynthesis: 2, 0
- Thiamine Metabolism: 2, 4
- Nucelotide Metabolism: 2, 2
- Valine, leucine and isoleucine degradation: 1, 4
- Nitrogen Metabolism: 1, 6
- Glycerol Metabolism: 1, 1
- Riboflavin Metabolism: 1, 1
- Oxidative phosphorylation: 1, 2
- Glycerolipid Metabolism: 1, 1
- Other: 1, 0
- Glycine and Serine Metabolism: 1, 2
- Methionine Metabolism: 1, 1
- Selenocompound metabolism: 1, 2
- Terpenoid backbone biosynthesis: 1, 2

Biomass reaction Clostridium ljungdahlii biomass objective function (iAF1xxx) - WT - with 46.666 GAM estimate: 0.000223 10-Formyltetrahydrofolate [cytosol] + 0.000223 5-Methyltetrahydrofolate [cytosol] + 0.000279 Acetyl-CoA [cytosol] + 0.000223 Adenosylcobalamin [cytosol] + 0.385133 L-Alanine [cytosol] + 0.000223 S-Adenosyl-L-methionine [cytosol] + 0.221767 L-Arginine [cytosol] + 0.180728 L-Asparagine [cytosol] + 0.180728 L-Aspartate [cytosol] + 46.719 ATP [cytosol] + 2e-06 Biotin [cytosol] + 0.005098 Calcium [cytosol] + 0.000223 chorismate [cytosol] + 0.005098 Chloride [cytosol] + 0.002669 cardiolipin (tetratetradecanoyl, n-C14:0) [cytosol] + 0.008057 cardiolipin (tetrahexadecanoyl, n-C16:0) [cytosol] + 0.011798 cardiolipin (tetrahexadec-9-enoyl, n-C16:1) [cytosol] + 0.000471 cardiolipin (tetraoctadec-11-enoyl, n-C18:1) [cytosol] + 0.000167 Coenzyme A [cytosol] + 2.5e-05 Co2+ [cytosol] + 0.040484 CTP [cytosol] + 0.000694 Cu2+ [cytosol] + 0.068661 L-Cysteine [cytosol] + 0.029167 dATP [cytosol] + 0.013104 dCTP [cytosol] + 0.013104 dGTP [cytosol] + 0.029167 dTTP [cytosol] + 0.000223 Flavin adenine dinucleotide oxidized [cytosol] + 0.013822 Fe2+ [cytosol] + 0.197302 L-Glutamine [cytosol] + 0.197302 L-Glutamate [cytosol] + 0.459319 Glycine [cytosol] + 0.065225 GTP [cytosol] + 42.656 H2O [cytosol] + 0.071028 L-Histidine [cytosol] + 0.217821 L-Isoleucine [cytosol] + 0.191179 potassium [cytosol] + 0.337781 L-Leucine [cytosol] + 0.257282 L-Lysine [cytosol] + 3.1e-05 Malonyl-CoA [cytosol] + 0.115224 L-Methionine [cytosol] + 0.008496 magnesium [cytosol] + 0.000223 5,10-Methylenetetrahydrofolate [cytosol] + 0.000677 Mn2+ [cytosol] + 7e-06 Molybdate [cytosol] + 0.001787 Nicotinamide adenine dinucleotide [cytosol] + 4.5e-05 Nicotinamide adenine dinucleotide - reduced [cytosol] + 0.000112 Nicotinamide adenine dinucleotide phosphate [cytosol] + 0.000335 Nicotinamide adenine dinucleotide phosphate - reduced [cytosol] + 0.012745 Ammonium [cytosol] + 0.000316 nickel [cytosol] + 0.040045 phosphatidylethanolamine (ditetradecanoyl, n-C14:0) [cytosol] + 0.120861 phosphatidylethanolamine (dihexadecanoyl, n-C16:0) [cytosol] + 0.176979 phosphatidylethanolamine (dihexadec-9enoyl, n-C16:1) [cytosol] + 0.00707 phosphatidylethanolamine (dioctadec-11-enoyl, n-C18:1) [cytosol] + 0.00961 Phosphatidylglycerol (ditetradecanoyl, n-C14:0) [cytosol] + 0.029005 Phosphatidylglycerol (dihexadecanoyl, n-C16:0) [cytosol] + 0.042474 Phosphatidylglycerol (dihexadec-9-enoyl, n-C16:1) [cytosol] + 0.001696 Phosphatidylglycerol (dioctadec-11-enoyl, n-C18:1) [cytosol] + 0.1389 L-Phenylalanine [cytosol] + 0.165733 L-Proline [cytosol] + 0.000223 Pyridoxal 5'-phosphate [cytosol] + 0.000223 Riboflavin [cytosol] + 0.161787 L-Serine [cytosol] + 0.004248 Sulfate [cytosol] + 0.015433 glycerol teichoic acid (n=25), unlinked, D-ala (specific CL) [cytosol] + 0.000223 5,6,7,8-Tetrahydrofolate [cytosol] + 0.000223 Thiamine diphosphate [cytosol] + 0.190199 L-Threonine [cytosol] + 0.042617 L-Tryptophan [cytosol] + 0.103386 L-Tyrosine [cytosol] + 5.5e-05 Undecaprenyl diphosphate [cytosol] + 0.043698 UTP [cytosol] + 0.317261 L-Valine [cytosol] + 0.000333 Zinc [cytosol] + 0.006457 two linked disacharide tetrapeptide murein units (uncrosslinked, middle of chain) [extracellular space] + 0.006538 two disacharide linked murein units, tetrapeptide corsslinked tetrapeptide (A2pm->D-ala) (middle of chain) [extracellular space] + 0.000807 three disacharide linked murein units (tetrapeptide crosslinked tetrapeptide (A2pm->D-ala) & tetrapeptide corsslinked tetrapeptide (A2pm->D-ala)) (middle of chain) [extracellular space] => 46.666 ADP [cytosol] + 46.666 H+ [cytosol] + 46.6618 Phosphate [cytosol] + 0.286968 Diphosphate [cytosol]